Pathway: Th17 cell differentiation - Canis lupus dingo (dingo)
KEGG pathway clud04659
Organism: Canis lupus dingo (dingo) (Eukaryotes > Animals > Mammals > Carnivora)
The steps and any description are KEGG's general ones. This genome's genes are matched to them by orthology.
Class: Organismal Systems > Immune system

## Interactions and regulation (reference wiring, genes placed by orthology)
  Key: -> activation, -| inhibition, => induced expression, =| repressed expression, --- binding, -+- dissociation, ..> indirect effect, -/- lost interaction, ... state change.
  IL1B -> IL1R1/IL1RAP
  IL1R1/IL1RAP -> MAPK14 group (MAPK14, MAPK13, MAPK11, MAPK12); MTOR (indirect effect)
  MTOR => IRF4/112673773 [IRF4]; RORC; RORA (indirect effect)
  MAPK14 group => IRF4/112673773 [IRF4]; RORC; RORA (indirect effect)
  TGFB1 -> TGFBR1/TGFBR2
  TGFBR1/TGFBR2 -> SMAD2/SMAD3/SMAD4
  SMAD2/SMAD3/SMAD4 => RORC; RORA; IL23R/IL12RB1
  IL21 -> the complex of JAK1/JAK3 + IL21R/IL2RG
  IL6 -> the complex of JAK1/JAK2 + IL6R/IL6ST
  IL23A -> the complex of JAK2 + TYK2 + IL23R/IL12RB1
  IL21R/IL2RG -> STAT3
  STAT3 => RORC; RORA; HIF1A; IL23R/IL12RB1; IL17A; IL17F; IL21; IL22
  IL6R/IL6ST -> STAT3
  IL23R/IL12RB1 -> STAT3
  CD4 --- LCK
  LCK -> 112670773 [ZAP70]
  112670773 [ZAP70] -> LAT
  LAT -> PLCG1
  LAT -> MAPK3/MAPK1/112669083 [ERK]; MAPK14 group; MAPK10/MAPK9/MAPK8 (indirect effect)
  PLCG1 -> D-myo-Inositol 1,4,5-trisphosphate; Diacylglycerol
  Diacylglycerol -> PRKCQ
  MAPK14 group -> JUN (phosphorylation)
  MAPK3/MAPK1/112669083 [ERK] -> FOS (phosphorylation)
  MAPK10/MAPK9/MAPK8 -> JUN (phosphorylation)
  Calcium cation -> PPP3CA group (PPP3CA, PPP3CB, PPP3CC, PPP3R2, PPP3R1)
  PPP3CA group -> NFATC2/NFATC1/NFATC3 (dephosphorylation)
  NFATC2/NFATC1/NFATC3 => IL17A; IL17F; IL21; IL22
  the complex of HSP90AB1 group (HSP90AB1, HSP90AA1, 112659659 [HSP90A], 112668821 [HSP90A]) + AHR -> IL17A; IL17F; IL21; IL22 (indirect effect)
  the complex of RORC + RORA => IL17A; IL17F; IL21; IL22
  the complex of 112671249 [CD3E] + 112671247 [CD3G] + 112671248 [CD3D] + CD247 --- 112670773 [ZAP70]
  CHUK/IKBKB/IKBKG phosphorylates NFKBIB/NFKBIA/NFKBIE
  IL4R/IL2RG -> STAT6
  STAT6 => GATA3
  GATA3 =| RORC
  IL27/EBI3 -> the complex of IL27RA + JAK1/JAK2 + TYK2
  IFNG -> the complex of JAK1/JAK2 + IFNGR1/IFNGR2
  IL27RA -> STAT1
  STAT1 => TBX21
  IFNGR1/IFNGR2 -> STAT1
  TBX21 -| RUNX1
  RUNX1 => RORC
  SMAD2/SMAD3/SMAD4 => FOXP3
  IL2 -> the complex of JAK1/JAK3 + IL2RA/IL2RB/IL2RG
  Retinoate -> the complex of RARA + RXRA/RXRB/RXRG (indirect effect)
  the complex of RARA + RXRA/RXRB/RXRG => FOXP3
  IL2RA/IL2RB/IL2RG -> 112655519 [STAT5A]/112655520 [STAT5B]
  112655519 [STAT5A]/112655520 [STAT5B] => FOXP3
  FOXP3 --- RUNX1
  FOXP3 -| RORC
  RORC => IL17A; IL17F; IL21; IL22

## Genes
  PLCG1 (112673956): 1-phosphatidylinositol 4,5-bisphosphate phosphodiesterase gamma-1 isoform X3 [K01116; EC 3.1.4.11]
  NFKB1 (112644595): nuclear factor NF-kappa-B p105 subunit isoform X3 [K02580]
  NFKBIB (112645503): NF-kappa-B inhibitor beta isoform X1 [K02581]
  HSP90AB1 (112641656): heat shock protein HSP 90-beta [K04079]
  HSP90AA1 (112657069): heat shock protein HSP 90-alpha [K04079]
  112659659: LOW QUALITY PROTEIN: heat shock protein HSP 90-beta-like [K04079]
  112668821: LOW QUALITY PROTEIN: heat shock protein HSP 90-alpha-like [K04079]
  PPP3CA (112644642): protein phosphatase 3 catalytic subunit alpha isoform X1 [K04348; EC 3.1.3.16]
  PPP3CB (112651490): serine/threonine-protein phosphatase 2B catalytic subunit beta isoform isoform X1 [K04348; EC 3.1.3.16]
  PPP3CC (112669758): serine/threonine-protein phosphatase 2B catalytic subunit gamma isoform isoform X2 [K04348; EC 3.1.3.16]
  MAPK3 (112640050): mitogen-activated protein kinase 3 isoform X1 [K04371; EC 2.7.11.24]
  112669083: mitogen-activated protein kinase 3-like [K04371; EC 2.7.11.24]
  MAPK1 (112677029): mitogen-activated protein kinase 1 [K04371; EC 2.7.11.24]
  FOS (112657374): protein c-Fos [K04379]
  IL1R1 (112669932): interleukin-1 receptor type 1 isoform X1 [K04386]
  TGFBR2 (112668662): TGF-beta receptor type-2 isoform X2 [K04388; EC 2.7.11.30]
  MAPK10 (112645941): mitogen-activated protein kinase 10 isoform X1 [K04440; EC 2.7.11.24]
  MAPK9 (112659577): mitogen-activated protein kinase 9 isoform X1 [K04440; EC 2.7.11.24]
  MAPK8 (112671968): mitogen-activated protein kinase 8 isoform X3 [K04440; EC 2.7.11.24]
  MAPK14 (112641479): mitogen-activated protein kinase 14 isoform X1 [K04441; EC 2.7.11.24]
  MAPK13 (112641481): mitogen-activated protein kinase 13 [K04441; EC 2.7.11.24]
  MAPK11 (112665560): mitogen-activated protein kinase 11 isoform X3 [K04441; EC 2.7.11.24]
  MAPK12 (112665622): mitogen-activated protein kinase 12 isoform X2 [K04441; EC 2.7.11.24]
  NFATC1 (112643925): nuclear factor of activated T-cells, cytoplasmic 1 isoform X3 [K04446]
  JAK2 (112644815): tyrosine-protein kinase JAK2 isoform X2 [K04447; EC 2.7.10.2]
  JUN (112647115): transcription factor Jun [K04448]
  CHUK (112672189): inhibitor of nuclear factor kappa-B kinase subunit alpha isoform X1 [K04467; EC 2.7.11.10]
  SMAD2 (112647773): mothers against decapentaplegic homolog 2 isoform X1 [K04500]
  SMAD4 (112644105): mothers against decapentaplegic homolog 4 isoform X1 [K04501]
  IL1B (112664386): interleukin-1 beta [K04519]
  TGFBR1 (112649823): TGF-beta receptor type-1 isoform X1 [K04674; EC 2.7.11.30]
  IFNG (112677888): interferon gamma [K04687]
  STAT3 (112654961): signal transducer and activator of transcription 3 isoform X1 [K04692]
  IL1RAP (112645830): interleukin 1 receptor accessory protein [K04723]
  NFKBIA (112657364): NF-kappa-B inhibitor alpha [K04734]
  RELA (112659193): transcription factor p65 isoform X1 [K04735]
  IL6R (112647724): interleukin-6 receptor subunit alpha isoform X1 [K05055]
  IL6ST (112660681): LOW QUALITY PROTEIN: interleukin-6 receptor subunit beta [K05060]
  IL12RB1 (112666733): interleukin-12 receptor subunit beta-1 isoform X1 [K05063]
  IL23R (112647201): interleukin-23 receptor [K05065]
  IL2RA (112658965): interleukin-2 receptor subunit alpha isoform X1 [K05068]
  IL2RB (112668470): interleukin-2 receptor subunit beta isoform X2 [K05069]
  IL2RG (112671816): cytokine receptor common subunit gamma isoform X1 [K05070]
  IL4R (112640010): interleukin-4 receptor subunit alpha isoform X1 [K05071]
  IL21R (112640012): interleukin-21 receptor [K05075]
  IFNGR1 (112644179): interferon gamma receptor 1 [K05132]
  IFNGR2 (112661608): interferon gamma receptor 2 isoform X1 [K05133]
  IL6 (112670562): interleukin-6 [K05405]
  IL23A (112678015): interleukin-23 subunit alpha [K05426]
  IL2 (112642744): interleukin-2 [K05429]
  IL21 (112642745): interleukin-21 [K05434]
  IL22 (112677804): interleukin-22 [K05445]
  IL17A (112641209): interleukin-17A [K05489]
  IL17F (112641211): interleukin-17F [K05494]
  LCK (112660139): tyrosine-protein kinase Lck [K05856; EC 2.7.10.2]
  NFKBIE (112641859): NF-kappa-B inhibitor epsilon [K05872]
  PPP3R2 (112650031): calcineurin subunit B type 2 [K06268]
  PPP3R1 (112673922): calcineurin subunit B type 1 isoform X1 [K06268]
  112671248: T-cell surface glycoprotein CD3 delta chain [K06450]
  112671249: T-cell surface glycoprotein CD3 epsilon chain [K06451]
  112671247: T-cell surface glycoprotein CD3 gamma chain [K06452]
  CD247 (112648694): CD3Z antigen, zeta polypeptide [K06453]
  CD4 (112675354): T-cell surface glycoprotein CD4 isoform X2 [K06454]
  112641371: MHC class II antigen [K06752]
  112641372: MHC class II antigen [K06752]
  112641374: MHC class II antigen [K06752]
  112641375: MHC class II antigen [K06752]
  112641377: MHC class II antigen [K06752]
  112641400: MHC class II antigen [K06752]
  112641401: MHC class II antigen [K06752]
  112641403: MHC class II antigen [K06752]
  MTOR (112678102): serine/threonine-protein kinase mTOR [K07203; EC 2.7.11.1]
  IKBKB (112656000): inhibitor of nuclear factor kappa-B kinase subunit beta isoform X2 [K07209; EC 2.7.11.10]
  IKBKG (112668352): NF-kappa-B essential modulator isoform X6 [K07210]
  112670773: tyrosine-protein kinase ZAP-70 [K07360; EC 2.7.10.2]
  LAT (112640021): linker for activation of T cells family member 1 [K07362]
  HIF1A (112656912): hypoxia-inducible factor 1-alpha [K08268]
  RUNX1 (112661562): runt-related transcription factor 1 isoform X3 [K08367]
  RXRA (112677388): retinoic acid receptor RXR-alpha isoform X1 [K08524]
  RXRB (112641393): retinoic acid receptor RXR-beta isoform X1 [K08525]
  RXRG (112643074): retinoic acid receptor RXR-gamma isoform X1 [K08526]
  RARA (112655020): retinoic acid receptor alpha isoform X1 [K08527]
  RORA (112675823): nuclear receptor ROR-alpha isoform X1 [K08532]
  RORC (112663945): nuclear receptor ROR-gamma isoform X1 [K08534]
  AHR (112670519): aryl hydrocarbon receptor [K09093]
  IRF4 (112659509): interferon regulatory factor 4 isoform X1 [K09445]
  112673773: interferon regulatory factor 4-like [K09445]
  FOXP3 (112673113): forkhead box protein P3 isoform X1 [K10163]
  TBX21 (112655420): T-box transcription factor TBX21 [K10166]
  JAK1 (112647170): tyrosine-protein kinase JAK1 [K11217; EC 2.7.10.2]
  JAK3 (112666727): tyrosine-protein kinase JAK3 isoform X1 [K11218; EC 2.7.10.2]
  TYK2 (112666499): non-receptor tyrosine-protein kinase TYK2 isoform X1 [K11219; EC 2.7.10.2]
  STAT1 (112656324): signal transducer and activator of transcription 1-alpha/beta [K11220]
  112655519: signal transducer and activator of transcription 5A isoform X1 [K11223]
  112655520: signal transducer and activator of transcription 5B isoform X1 [K11224]
  STAT6 (112677992): signal transducer and activator of transcription 6 [K11225]
  TGFB1 (112645426): transforming growth factor beta-1 proprotein isoform X1 [K13375]
  NFATC2 (112674125): nuclear factor of activated T-cells, cytoplasmic 2 isoform X1 [K17332]
  NFATC3 (112646526): nuclear factor of activated T-cells, cytoplasmic 3 isoform X1 [K17333]
  GATA3 (112658928): trans-acting T-cell-specific transcription factor GATA-3 isoform X1 [K17895]
  PRKCQ (112658853): protein kinase C theta type isoform X1 [K18052; EC 2.7.11.13]
  IL27RA (112666614): interleukin-27 receptor subunit alpha isoform X1 [K19598]
  IL27 (112640038): interleukin-27 subunit alpha isoform X1 [K22629]
  SMAD3 (112675712): mothers against decapentaplegic homolog 3 isoform X1 [K23605]
  EBI3 (112666315): interleukin-27 subunit beta isoform X1 [K24476]
